One subsystem of SRR9220133.asm1 (Gibbons-Lab/2021_microbiome_course_data), a genome-scale metabolic model of an organism or community that the file does not name: 6 reactions and 8 genes.
The model file names no subsystems; reactions are grouped by the subsystem or pathway that their identifiers have in BiGG, VMH, KEGG or MetaCyc, so a group may be only a fragment of its pathway.

1. Benzoate 1,2-dioxygenase, EC 1.14.12.10
   Benzoate + H+ + Nicotinamide adenine dinucleotide - reduced + O2 -> Cis-1,2-Dihydroxycyclohexa-3,5-diene-1-carboxylate + Nicotinamide adenine dinucleotide  (cytosol)
   Genes: k141_5_6 or (k141_101_78 and k141_82_262)

2. 1,2-dihydrodihydroxybenzoate dehydrogenase, EC 1.3.1.25
   Cis-1,2-Dihydroxycyclohexa-3,5-diene-1-carboxylate + Nicotinamide adenine dinucleotide -> Catechol + CO2 + Nicotinamide adenine dinucleotide - reduced  (cytosol)
   Genes: k141_44_46 or k141_82_152

3. 3-oxoadipate enol-lactone hydrolase, EC 3.1.1.24
   5-Oxo-4,5-dihydrofuran-2-acetate + H2O -> 3-Oxoadipate + H+  (cytosol)

4. 3-oxoadipate CoA-transferase, EC 2.8.3.6
   3-Oxoadipate + Succinyl-CoA -> 3-Oxoadipyl-CoA + Succinate  (cytosol)
   Genes: k141_115_172 and k141_115_173

5. Protocatechuate 3 4 dioxygenase, EC 1.13.11.3
   3,4-Dihydroxybenzoate + O2 -> Cis,cis-Butadiene-1,2,4-tricarboxylate + 2 H+  (cytosol)

6. 3 carboxy cis cis muconate cycloisomerase, EC 5.5.1.2
   Cis,cis-Butadiene-1,2,4-tricarboxylate + H+ -> 4-Carboxymuconolactone  (cytosol)
   Genes: k141_19_21

Genes: k141_115_172, k141_115_173, k141_5_6, k141_101_78, k141_82_262, k141_44_46, k141_82_152, k141_19_21

Subsystem: Aromatic Compounds Degradation, B Ketoadipate pathway